Biosynthesis of secondary metabolites - Caldimonas thermodepolymerans (part 1 of 3)
KEGG pathway sthm01110
Organism: Caldimonas thermodepolymerans (Prokaryotes > Bacteria > Betaproteobacteria > Caldimonas)
Projected from a reference pathway through KEGG orthologs, so not all of it need apply to this organism.
Class: Pathway map

## Valine/isoleucine biosynthesis, pyruvate => valine / 2-oxobutanoate => isoleucine (module M00019, complete in this genome)
1) Pyruvate <=> (S)-2-Acetolactate. (S)-2-Acetolactate + CO2 <=> 2 Pyruvate (R00226, EC 2.2.1.6). Catalysed by acetolactate synthase I/II/III large subunit: IS481_09610, IS481_11070; acetolactate synthase I/III small subunit: ilvN (IS481_11065).
2) (S)-2-Acetolactate <=> 3-Hydroxy-3-methyl-2-oxobutanoic acid (R05071, EC 1.1.1.86). Catalysed by ketol-acid reductoisomerase: ilvC (IS481_11060).
3) 3-Hydroxy-3-methyl-2-oxobutanoic acid <=> (R)-2,3-Dihydroxy-3-methylbutanoate. (R)-2,3-Dihydroxy-3-methylbutanoate + NADP+ <=> 3-Hydroxy-3-methyl-2-oxobutanoic acid + NADPH + H+ (R04440, EC 1.1.1.86). Catalysed by ketol-acid reductoisomerase: ilvC.
* Alternative to steps 2-3: (S)-2-Acetolactate => (R)-2,3-Dihydroxy-3-methylbutanoate. (R)-2,3-Dihydroxy-3-methylbutanoate + NADP+ <=> (S)-2-Acetolactate + NADPH + H+ (R04439, EC 1.1.1.86). Catalysed by ketol-acid reductoisomerase: ilvC.
4) (R)-2,3-Dihydroxy-3-methylbutanoate <=> 3-Methyl-2-oxobutanoic acid. (R)-2,3-Dihydroxy-3-methylbutanoate <=> 3-Methyl-2-oxobutanoic acid + H2O (R04441, EC 4.2.1.9). Catalysed by dihydroxy-acid dehydratase: ilvD (IS481_11410).
5) 3-Methyl-2-oxobutanoic acid <=> L-Valine. L-Valine + 2-Oxoglutarate <=> 3-Methyl-2-oxobutanoic acid + L-Glutamate (R01214, EC 2.6.1.42). Catalysed by branched-chain amino acid aminotransferase: IS481_16970.
6) New starting compound: 2-Oxobutanoate <=> (S)-2-Aceto-2-hydroxybutanoate. Pyruvate + 2-Oxobutanoate <=> (S)-2-Aceto-2-hydroxybutanoate + CO2 (R08648, EC 2.2.1.6). Catalysed by acetolactate synthase I/II/III large subunit: IS481_09610, IS481_11070; acetolactate synthase I/III small subunit: ilvN.
7) (S)-2-Aceto-2-hydroxybutanoate <=> (R)-3-Hydroxy-3-methyl-2-oxopentanoate (R05069, EC 1.1.1.86). Catalysed by ketol-acid reductoisomerase: ilvC.
8) (R)-3-Hydroxy-3-methyl-2-oxopentanoate <=> (R)-2,3-Dihydroxy-3-methylpentanoate. (R)-2,3-Dihydroxy-3-methylpentanoate + NADP+ <=> (R)-3-Hydroxy-3-methyl-2-oxopentanoate + NADPH + H+ (R05068, EC 1.1.1.86). Catalysed by ketol-acid reductoisomerase: ilvC.
9) (R)-2,3-Dihydroxy-3-methylpentanoate <=> (S)-3-Methyl-2-oxopentanoic acid. (R)-2,3-Dihydroxy-3-methylpentanoate <=> (S)-3-Methyl-2-oxopentanoic acid + H2O (R05070, EC 4.2.1.9). Catalysed by dihydroxy-acid dehydratase: ilvD.
10) (S)-3-Methyl-2-oxopentanoic acid <=> L-Isoleucine. L-Isoleucine + 2-Oxoglutarate <=> (S)-3-Methyl-2-oxopentanoic acid + L-Glutamate (R02199, EC 2.6.1.42). Catalysed by branched-chain amino acid aminotransferase: IS481_16970.

## Heme biosynthesis, plants and bacteria, glutamate => heme (module M00121, complete in this genome)
1) L-Glutamate <=> L-Glutamyl-tRNA(Glu). tRNA(Glu) + L-Glutamate + ATP <=> L-Glutamyl-tRNA(Glu) + Diphosphate + AMP (R05578, EC 6.1.1.17). Catalysed by glutamyl-tRNA synthetase: IS481_11735.
2) L-Glutamyl-tRNA(Glu) <=> (S)-4-Amino-5-oxopentanoate. L-Glutamyl-tRNA(Glu) + NADPH + H+ <=> (S)-4-Amino-5-oxopentanoate + tRNA(Glu) + NADP+ (R04109, EC 1.2.1.70). Catalysed by glutamyl-tRNA reductase: IS481_03895.
3) (S)-4-Amino-5-oxopentanoate <=> 5-Aminolevulinate. 5-Aminolevulinate <=> (S)-4-Amino-5-oxopentanoate (R02272, EC 5.4.3.8). Catalysed by glutamate-1-semialdehyde 2,1-aminomutase: hemL (IS481_14465).
4) 5-Aminolevulinate <=> Porphobilinogen. 2 5-Aminolevulinate <=> Porphobilinogen + 2 H2O (R00036, EC 4.2.1.24). Catalysed by porphobilinogen synthase: hemB (IS481_03305).
5) Porphobilinogen <=> Hydroxymethylbilane. 4 Porphobilinogen + H2O <=> Hydroxymethylbilane + 4 Ammonia (R00084, EC 2.5.1.61). Catalysed by hydroxymethylbilane synthase: hemC (IS481_13880).
6) Hydroxymethylbilane <=> Uroporphyrinogen III. Hydroxymethylbilane <=> Uroporphyrinogen III + H2O (R03165, EC 4.2.1.75). Catalysed by uroporphyrinogen-III synthase: IS481_13875.
7) Uroporphyrinogen III <=> Coproporphyrinogen III. Uroporphyrinogen III <=> Coproporphyrinogen III + 4 CO2 (R03197, EC 4.1.1.37). Catalysed by uroporphyrinogen decarboxylase: IS481_16330.
8) Coproporphyrinogen III <=> Protoporphyrinogen IX. Coproporphyrinogen III + Oxygen <=> Protoporphyrinogen IX + 2 CO2 + 2 H2O (R03220, EC 1.3.3.3). Catalysed by coproporphyrinogen III oxidase: hemF (IS481_12230). Alternatively: Coproporphyrinogen III + 2 S-Adenosyl-L-methionine <=> Protoporphyrinogen IX + 2 CO2 + 2 L-Methionine + 2 5'-Deoxyadenosine (R06895, EC 1.3.98.3). Catalysed by oxygen-independent coproporphyrinogen III oxidase: hemN (IS481_10575).
9) Protoporphyrinogen IX => Protoporphyrin. Protoporphyrinogen IX + 3 Acceptor <=> Protoporphyrin + 3 Reduced acceptor (R12605, EC 1.3.99.-). Catalysed by protoporphyrinogen IX oxidase: IS481_03300, IS481_12595.
10) Protoporphyrin <=> Heme. Protoporphyrin + Fe2+ <=> Heme + 2 H+ (R00310, EC 4.98.1.1). Catalysed by protoporphyrin/coproporphyrin ferrochelatase: IS481_10785.

## Riboflavin biosynthesis, plants and bacteria, GTP => riboflavin/FMN/FAD (module M00125, complete in this genome)
1) GTP <=> 2,5-Diamino-6-(5-phospho-D-ribosylamino)pyrimidin-4(3H)-one. GTP + 4 H2O <=> Formate + 2,5-Diamino-6-(5-phospho-D-ribosylamino)pyrimidin-4(3H)-one + 2 Orthophosphate (R00425, EC 3.5.4.25). Catalysed by 3,4-dihydroxy 2-butanone 4-phosphate synthase / GTP cyclohydrolase II: ribB (IS481_12785).
2) 2,5-Diamino-6-(5-phospho-D-ribosylamino)pyrimidin-4(3H)-one <=> 5-Amino-6-(5'-phosphoribosylamino)uracil. 2,5-Diamino-6-(5-phospho-D-ribosylamino)pyrimidin-4(3H)-one + H2O <=> 5-Amino-6-(5'-phosphoribosylamino)uracil + Ammonia (R03459, EC 3.5.4.26). Catalysed by diaminohydroxyphosphoribosylaminopyrimidine deaminase / 5-amino-6-(5-phosphoribosylamino)uracil reductase: ribD (IS481_12775).
3) 5-Amino-6-(5'-phosphoribosylamino)uracil <=> 5-Amino-6-(5'-phospho-D-ribitylamino)uracil. 5-Amino-6-(5'-phospho-D-ribitylamino)uracil + NADP+ <=> 5-Amino-6-(5'-phosphoribosylamino)uracil + NADPH + H+ (R03458, EC 1.1.1.193). Catalysed by diaminohydroxyphosphoribosylaminopyrimidine deaminase / 5-amino-6-(5-phosphoribosylamino)uracil reductase: ribD.
4) 5-Amino-6-(5'-phospho-D-ribitylamino)uracil <=> 5-Amino-6-(1-D-ribitylamino)uracil. 5-Amino-6-(5'-phospho-D-ribitylamino)uracil + H2O <=> 5-Amino-6-(1-D-ribitylamino)uracil + Orthophosphate (R07280, EC 3.1.3.104). Catalysed by FMN hydrolase / 5-amino-6-(5-phospho-D-ribitylamino)uracil phosphatase: IS481_10775.
5) New starting compound: D-Ribulose 5-phosphate <=> L-3,4-Dihydroxybutan-2-one 4-phosphate. D-Ribulose 5-phosphate <=> L-3,4-Dihydroxybutan-2-one 4-phosphate + Formate (R07281, EC 4.1.99.12). Catalysed by 3,4-dihydroxy 2-butanone 4-phosphate synthase / GTP cyclohydrolase II: ribB.
6) 5-Amino-6-(1-D-ribitylamino)uracil + L-3,4-Dihydroxybutan-2-one 4-phosphate <=> 6,7-Dimethyl-8-(D-ribityl)lumazine. 5-Amino-6-(1-D-ribitylamino)uracil + L-3,4-Dihydroxybutan-2-one 4-phosphate <=> 6,7-Dimethyl-8-(D-ribityl)lumazine + 2 H2O + Orthophosphate (R04457, EC 2.5.1.78). Catalysed by 6,7-dimethyl-8-ribityllumazine synthase: IS481_12790.
7) 6,7-Dimethyl-8-(D-ribityl)lumazine <=> Riboflavin. 2 6,7-Dimethyl-8-(D-ribityl)lumazine <=> Riboflavin + 5-Amino-6-(1-D-ribitylamino)uracil (R00066, EC 2.5.1.9). Catalysed by riboflavin synthase: IS481_12780.
8) Riboflavin <=> FMN. ATP + Riboflavin <=> ADP + FMN (R00549, EC 2.7.1.26). Catalysed by riboflavin kinase / FMN adenylyltransferase: IS481_05990.
9) FMN <=> FAD. ATP + FMN <=> Diphosphate + FAD (R00161, EC 2.7.7.2). Catalysed by riboflavin kinase / FMN adenylyltransferase: IS481_05990.

## Histidine biosynthesis, PRPP => histidine (module M00026, complete in this genome)
1) 5-Phospho-alpha-D-ribose 1-diphosphate <=> 1-(5-Phospho-D-ribosyl)-ATP. 1-(5-Phospho-D-ribosyl)-ATP + Diphosphate <=> ATP + 5-Phospho-alpha-D-ribose 1-diphosphate (R01071, EC 2.4.2.17). Catalysed by ATP phosphoribosyltransferase: IS481_15120; ATP phosphoribosyltransferase regulatory subunit: IS481_09890.
2) 1-(5-Phospho-D-ribosyl)-ATP <=> Phosphoribosyl-AMP. 1-(5-Phospho-D-ribosyl)-ATP + H2O <=> Phosphoribosyl-AMP + Diphosphate (R04035, EC 3.6.1.31). Catalysed by phosphoribosyl-ATP pyrophosphohydrolase: IS481_15080.
3) Phosphoribosyl-AMP <=> 5-(5-Phospho-D-ribosylaminoformimino)-1-(5-phosphoribosyl)-imidazole-4-carboxamide. Phosphoribosyl-AMP + H2O <=> 5-(5-Phospho-D-ribosylaminoformimino)-1-(5-phosphoribosyl)-imidazole-4-carboxamide (R04037, EC 3.5.4.19). Catalysed by phosphoribosyl-AMP cyclohydrolase: hisI (IS481_15085).
4) 5-(5-Phospho-D-ribosylaminoformimino)-1-(5-phosphoribosyl)-imidazole-4-carboxamide <=> N-(5'-Phospho-D-1'-ribulosylformimino)-5-amino-1-(5''-phospho-D-ribosyl)-4-imidazolecarboxamide (R04640, EC 5.3.1.16). Catalysed by phosphoribosylformimino-5-aminoimidazole carboxamide ribotide isomerase: hisA (IS481_15095).
5) N-(5'-Phospho-D-1'-ribulosylformimino)-5-amino-1-(5''-phospho-D-ribosyl)-4-imidazolecarboxamide <=> D-erythro-1-(Imidazol-4-yl)glycerol 3-phosphate. N-(5'-Phospho-D-1'-ribulosylformimino)-5-amino-1-(5''-phospho-D-ribosyl)-4-imidazolecarboxamide + L-Glutamine <=> D-erythro-1-(Imidazol-4-yl)glycerol 3-phosphate + 1-(5'-Phosphoribosyl)-5-amino-4-imidazolecarboxamide + L-Glutamate (R04558, EC 4.3.2.10). Catalysed by imidazole glycerol-phosphate synthase subunit HisF: hisF (IS481_15090); imidazole glycerol-phosphate synthase subunit HisH: hisH (IS481_15100).
6) D-erythro-1-(Imidazol-4-yl)glycerol 3-phosphate <=> 3-(Imidazol-4-yl)-2-oxopropyl phosphate. D-erythro-1-(Imidazol-4-yl)glycerol 3-phosphate <=> 3-(Imidazol-4-yl)-2-oxopropyl phosphate + H2O (R03457, EC 4.2.1.19). Catalysed by imidazoleglycerol-phosphate dehydratase: hisB (IS481_15105).
7) 3-(Imidazol-4-yl)-2-oxopropyl phosphate <=> L-Histidinol phosphate. L-Histidinol phosphate + 2-Oxoglutarate <=> 3-(Imidazol-4-yl)-2-oxopropyl phosphate + L-Glutamate (R03243, EC 2.6.1.9). Catalysed by histidinol-phosphate aminotransferase: IS481_15110.
8) L-Histidinol phosphate <=> L-Histidinol. Reaction R03013. No gene is listed for this step.
9) L-Histidinol <=> L-Histidinal. L-Histidinol + NAD+ <=> L-Histidinal + NADH + H+ (R03012, EC 1.1.1.23). Catalysed by histidinol dehydrogenase: hisD (IS481_15115).
10) L-Histidinal <=> L-Histidine. L-Histidinal + H2O + NAD+ <=> L-Histidine + NADH + H+ (R01163, EC 1.1.1.23). Catalysed by histidinol dehydrogenase: hisD.

## Shikimate pathway, phosphoenolpyruvate + erythrose-4P => chorismate (module M00022, complete in this genome)
1) Phosphoenolpyruvate + D-Erythrose 4-phosphate <=> 2-Dehydro-3-deoxy-D-arabino-heptonate 7-phosphate. Phosphoenolpyruvate + D-Erythrose 4-phosphate + H2O <=> 2-Dehydro-3-deoxy-D-arabino-heptonate 7-phosphate + Orthophosphate (R01826, EC 2.5.1.54). Catalysed by 3-deoxy-7-phosphoheptulonate synthase: IS481_18135.
2) 2-Dehydro-3-deoxy-D-arabino-heptonate 7-phosphate <=> 3-Dehydroquinate. 2-Dehydro-3-deoxy-D-arabino-heptonate 7-phosphate <=> 3-Dehydroquinate + Orthophosphate (R03083, EC 4.2.3.4). Catalysed by 3-dehydroquinate synthase: aroB (IS481_03525).
3) 3-Dehydroquinate <=> 3-Dehydroshikimate. 3-Dehydroquinate <=> 3-Dehydroshikimate + H2O (R03084, EC 4.2.1.10). Catalysed by 3-dehydroquinate dehydratase II: aroQ (IS481_14515).
4) 3-Dehydroshikimate <=> Shikimate. Shikimate + NADP+ <=> 3-Dehydroshikimate + NADPH + H+ (R02413, EC 1.1.1.25). Catalysed by shikimate dehydrogenase: aroE (IS481_14495).
5) Shikimate <=> Shikimate 3-phosphate. ATP + Shikimate <=> ADP + Shikimate 3-phosphate (R02412, EC 2.7.1.71). Catalysed by shikimate kinase: IS481_03515.
6) Shikimate 3-phosphate <=> 5-O-(1-Carboxyvinyl)-3-phosphoshikimate. Phosphoenolpyruvate + Shikimate 3-phosphate <=> Orthophosphate + 5-O-(1-Carboxyvinyl)-3-phosphoshikimate (R03460, EC 2.5.1.19). Catalysed by 3-phosphoshikimate 1-carboxyvinyltransferase: IS481_06285.
7) 5-O-(1-Carboxyvinyl)-3-phosphoshikimate <=> Chorismate. 5-O-(1-Carboxyvinyl)-3-phosphoshikimate <=> Chorismate + Orthophosphate (R01714, EC 4.2.3.5). Catalysed by chorismate synthase: aroC (IS481_11210).

## Tryptophan biosynthesis, chorismate => tryptophan (module M00023, complete in this genome)
1) Chorismate <=> Anthranilate. Chorismate + Ammonia <=> Anthranilate + Pyruvate + H2O (R00985, EC 4.1.3.27). Catalysed by anthranilate synthase component I: IS481_16130; anthranilate synthase component II: IS481_16020. Alternatively: Chorismate + L-Glutamine <=> Anthranilate + Pyruvate + L-Glutamate (R00986, EC 4.1.3.27). Catalysed by anthranilate synthase component I: IS481_16130; anthranilate synthase component II: IS481_16020.
2) Anthranilate <=> N-(5-Phospho-D-ribosyl)anthranilate. N-(5-Phospho-D-ribosyl)anthranilate + Diphosphate <=> Anthranilate + 5-Phospho-alpha-D-ribose 1-diphosphate (R01073, EC 2.4.2.18). Catalysed by anthranilate phosphoribosyltransferase: trpD (IS481_16015).
3) N-(5-Phospho-D-ribosyl)anthranilate <=> 1-(2-Carboxyphenylamino)-1-deoxy-D-ribulose 5-phosphate (R03509, EC 5.3.1.24). Catalysed by phosphoribosylanthranilate isomerase: IS481_11780.
4) 1-(2-Carboxyphenylamino)-1-deoxy-D-ribulose 5-phosphate <=> Indoleglycerol phosphate. 1-(2-Carboxyphenylamino)-1-deoxy-D-ribulose 5-phosphate <=> Indoleglycerol phosphate + CO2 + H2O (R03508, EC 4.1.1.48). Catalysed by indole-3-glycerol phosphate synthase: trpC (IS481_16010).
5) Indoleglycerol phosphate <=> L-Tryptophan. L-Serine + Indoleglycerol phosphate <=> L-Tryptophan + D-Glyceraldehyde 3-phosphate + H2O (R02722, EC 4.2.1.20). Catalysed by tryptophan synthase alpha chain: IS481_11770; tryptophan synthase beta chain: trpB (IS481_11775).

## Glyoxylate cycle (module M00012, complete in this genome)
1) Acetyl-CoA + Oxaloacetate <=> Citrate. Citrate + CoA <=> Acetyl-CoA + H2O + Oxaloacetate (R00351, EC 2.3.3.1, 2.3.3.5). Catalysed by citrate synthase: IS481_11820; 2-methylcitrate synthase: prpC (IS481_11870).
2) Citrate <=> cis-Aconitate. Citrate <=> cis-Aconitate + H2O (R01325, EC 4.2.1.3). Catalysed by aconitate hydratase: acnA (IS481_11905); aconitate hydratase 2 / 2-methylisocitrate dehydratase: acnB (IS481_11890).
3) cis-Aconitate <=> Isocitrate. Isocitrate <=> cis-Aconitate + H2O (R01900, EC 4.2.1.3). Catalysed by aconitate hydratase: acnA; aconitate hydratase 2 / 2-methylisocitrate dehydratase: acnB.
4) Isocitrate <=> Glyoxylate. Isocitrate <=> Succinate + Glyoxylate (R00479, EC 4.1.3.1). Catalysed by isocitrate/methylisocitrate lyase: aceA (IS481_08270).
5) Acetyl-CoA + Glyoxylate <=> (S)-Malate. (S)-Malate + CoA <=> Acetyl-CoA + H2O + Glyoxylate (R00472, EC 2.3.3.9). Catalysed by malate synthase: IS481_00645.
6) (S)-Malate <=> Oxaloacetate. (S)-Malate + NAD+ <=> Oxaloacetate + NADH + H+ (R00342, EC 1.1.1.37). Catalysed by malate dehydrogenase: IS481_11855.

## Threonine biosynthesis, aspartate => homoserine => threonine (module M00018, complete in this genome)
1) L-Aspartate <=> 4-Phospho-L-aspartate. ATP + L-Aspartate <=> ADP + 4-Phospho-L-aspartate (R00480, EC 2.7.2.4). Catalysed by aspartate kinase: IS481_10405.
2) 4-Phospho-L-aspartate <=> L-Aspartate 4-semialdehyde. L-Aspartate 4-semialdehyde + Orthophosphate + NADP+ <=> 4-Phospho-L-aspartate + NADPH + H+ (R02291, EC 1.2.1.11). Catalysed by aspartate-semialdehyde dehydrogenase: asd (IS481_11795).
3) L-Aspartate 4-semialdehyde <=> L-Homoserine. L-Homoserine + NAD+ <=> L-Aspartate 4-semialdehyde + NADH + H+ (R01773, EC 1.1.1.3). Catalysed by homoserine dehydrogenase: IS481_09690. Alternatively: L-Homoserine + NADP+ <=> L-Aspartate 4-semialdehyde + NADPH + H+ (R01775, EC 1.1.1.3). Catalysed by homoserine dehydrogenase: IS481_09690.
4) L-Homoserine <=> O-Phospho-L-homoserine. ATP + L-Homoserine <=> ADP + O-Phospho-L-homoserine (R01771, EC 2.7.1.39). Catalysed by homoserine kinase type II: IS481_05800.
5) O-Phospho-L-homoserine <=> L-Threonine. O-Phospho-L-homoserine + H2O <=> L-Threonine + Orthophosphate (R01466, EC 4.2.3.1). Catalysed by threonine synthase: IS481_09685.

## Pantothenate biosynthesis, valine/L-aspartate => pantothenate (module M00119, complete in this genome)
1) L-Valine <=> 3-Methyl-2-oxobutanoic acid. Reaction R01214 (IS481_16970), as in step 5 of module M00019.
2) 3-Methyl-2-oxobutanoic acid <=> 2-Dehydropantoate. 5,10-Methylenetetrahydrofolate + 3-Methyl-2-oxobutanoic acid + H2O <=> Tetrahydrofolate + 2-Dehydropantoate (R01226, EC 2.1.2.11). Catalysed by 3-methyl-2-oxobutanoate hydroxymethyltransferase: panB (IS481_13315).
3) 2-Dehydropantoate <=> (R)-Pantoate. (R)-Pantoate + NADP+ <=> 2-Dehydropantoate + NADPH + H+ (R02472, EC 1.1.1.169). Catalysed by 2-dehydropantoate 2-reductase: IS481_06485, IS481_14895.
4) New starting compound: L-Aspartate <=> beta-Alanine. L-Aspartate <=> beta-Alanine + CO2 (R00489, EC 4.1.1.11). Catalysed by aspartate 1-decarboxylase: IS481_01060.
5) (R)-Pantoate + beta-Alanine <=> Pantothenate. ATP + (R)-Pantoate + beta-Alanine <=> AMP + Diphosphate + Pantothenate (R02473, EC 6.3.2.1). Catalysed by pantoate--beta-alanine ligase: IS481_13320.

## Leucine biosynthesis, 2-oxoisovalerate => 2-oxoisocaproate (module M00432, complete in this genome)
1) 3-Methyl-2-oxobutanoic acid + Acetyl-CoA <=> alpha-Isopropylmalate. alpha-Isopropylmalate + CoA <=> Acetyl-CoA + 3-Methyl-2-oxobutanoic acid + H2O (R01213, EC 2.3.3.13). Catalysed by 2-isopropylmalate synthase: IS481_11045, leuA (IS481_16310).
2) alpha-Isopropylmalate <=> (2R,3S)-3-Isopropylmalate. alpha-Isopropylmalate <=> 2-Isopropylmaleate + H2O (R03968, EC 4.2.1.33). Catalysed by 3-isopropylmalate/(R)-2-methylmalate dehydratase large subunit: leuC (IS481_11815); 3-isopropylmalate/(R)-2-methylmalate dehydratase small subunit: leuD (IS481_11805). Then: (2R,3S)-3-Isopropylmalate <=> 2-Isopropylmaleate + H2O (R04001, EC 4.2.1.33). Catalysed by 3-isopropylmalate/(R)-2-methylmalate dehydratase large subunit: leuC; 3-isopropylmalate/(R)-2-methylmalate dehydratase small subunit: leuD.
3) (2R,3S)-3-Isopropylmalate => 4-Methyl-2-oxopentanoate. (2R,3S)-3-Isopropylmalate + NAD+ <=> (2S)-2-Isopropyl-3-oxosuccinate + NADH + H+ (R04426, EC 1.1.1.85). Catalysed by 3-isopropylmalate dehydrogenase: leuB (IS481_11800). Then: 4-Methyl-2-oxopentanoate + CO2 <=> (2S)-2-Isopropyl-3-oxosuccinate (R01652). Non-enzymatic.

## dTDP-L-Rha biosynthesis, Glc-1P => dTDP-L-Rha (module M00793, complete in this genome)
1) D-Glucose 1-phosphate <=> dTDP-glucose. dTTP + D-Glucose 1-phosphate <=> Diphosphate + dTDP-glucose (R02328, EC 2.7.7.24). Catalysed by glucose-1-phosphate thymidylyltransferase: rfbA (IS481_01290).
2) dTDP-glucose <=> dTDP-4-oxo-6-deoxy-D-glucose. dTDP-glucose <=> dTDP-4-oxo-6-deoxy-D-glucose + H2O (R06513, EC 4.2.1.46). Catalysed by dTDP-glucose 4,6-dehydratase: rfbB (IS481_01300).
3) dTDP-4-oxo-6-deoxy-D-glucose <=> dTDP-4-dehydro-beta-L-rhamnose (R06514, EC 5.1.3.13). Catalysed by dTDP-4-dehydrorhamnose 3,5-epimerase: rfbC (IS481_01285).
4) dTDP-4-dehydro-beta-L-rhamnose <=> dTDP-L-rhamnose. dTDP-L-rhamnose + NADP+ <=> dTDP-4-dehydro-beta-L-rhamnose + NADPH + H+ (R02777, EC 1.1.1.133). Catalysed by dTDP-4-dehydrorhamnose reductase: rfbD (IS481_01295).

## Phenylalanine biosynthesis, chorismate => phenylpyruvate => phenylalanine (module M00024, complete in this genome)
1) Chorismate <=> Prephenate (R01715, EC 5.4.99.5). Catalysed by chorismate mutase / prephenate dehydratase: pheA (IS481_06295).
2) Prephenate <=> Phenylpyruvate. Prephenate <=> Phenylpyruvate + H2O + CO2 (R01373, EC 4.2.1.51). Catalysed by chorismate mutase / prephenate dehydratase: pheA.
3) Phenylpyruvate <=> L-Phenylalanine. L-Phenylalanine + 2-Oxoglutarate <=> Phenylpyruvate + L-Glutamate (R00694, EC 2.6.1.57, 2.6.1.9). Catalysed by histidinol-phosphate aminotransferase: IS481_15110; aromatic-amino-acid transaminase: IS481_07135.

## Ubiquinone biosynthesis, prokaryotes, chorismate (+ polyprenyl-PP) => ubiquinol (module M00117, partly present)
1) Chorismate <=> 4-Hydroxybenzoate. 4-Hydroxybenzoate + Pyruvate <=> Chorismate (R01302, EC 4.1.3.40). Catalysed by chorismate lyase: IS481_08610.
2) 4-Hydroxybenzoate + all-trans-Polyprenyl diphosphate <=> 4-Hydroxy-3-polyprenylbenzoate. all-trans-Polyprenyl diphosphate + 4-Hydroxybenzoate <=> 4-Hydroxy-3-polyprenylbenzoate + Diphosphate (R05000, EC 2.5.1.39). Catalysed by 4-hydroxybenzoate polyprenyltransferase: ubiA (IS481_17230).
3) 4-Hydroxy-3-polyprenylbenzoate <=> 2-Polyprenylphenol. 2-Polyprenylphenol + CO2 <=> 4-Hydroxy-3-polyprenylbenzoate (R04985, EC 4.1.1.98). Catalysed by 4-hydroxy-3-polyprenylbenzoate decarboxylase: ubiD (IS481_12725); flavin prenyltransferase: IS481_03870.
4) 2-Polyprenylphenol <=> 2-Polyprenyl-6-hydroxyphenol. Reaction R08768. No gene is listed for this step.
5) 2-Polyprenyl-6-hydroxyphenol <=> 2-Polyprenyl-6-methoxyphenol. 2-Polyprenyl-6-hydroxyphenol + S-Adenosyl-L-methionine <=> 2-Polyprenyl-6-methoxyphenol + S-Adenosyl-L-homocysteine (R08769, EC 2.1.1.222). Catalysed by 2-polyprenyl-6-hydroxyphenyl methylase / 3-demethylubiquinone-9 3-methyltransferase: ubiG (IS481_06320).
6) 2-Polyprenyl-6-methoxyphenol <=> 2-Methoxy-6-all-trans-polyprenyl-1,4-benzoquinol. 2-Polyprenyl-6-methoxyphenol + Oxygen <=> 2-Methoxy-6-all-trans-polyprenyl-1,4-benzoquinol + H2O (R12658, EC 1.14.13.-). Catalysed by 2-octaprenyl-6-methoxyphenol hydroxylase: IS481_01925.
7) 2-Methoxy-6-all-trans-polyprenyl-1,4-benzoquinol <=> 5-Methoxy-2-methyl-3-(all-trans-polyprenyl)benzene-1,4-diol. S-Adenosyl-L-methionine + 2-Methoxy-6-all-trans-polyprenyl-1,4-benzoquinol <=> S-Adenosyl-L-homocysteine + 5-Methoxy-2-methyl-3-(all-trans-polyprenyl)benzene-1,4-diol (R09737, EC 2.1.1.201). Catalysed by demethylmenaquinone methyltransferase / 2-methoxy-6-polyprenyl-1,4-benzoquinol methylase: ubiE (IS481_04985).
8) 5-Methoxy-2-methyl-3-(all-trans-polyprenyl)benzene-1,4-diol <=> 3-Demethylubiquinol. 5-Methoxy-2-methyl-3-(all-trans-polyprenyl)benzene-1,4-diol + Reduced acceptor + Oxygen <=> 3-Demethylubiquinol + Acceptor + H2O (R12067, EC 1.14.99.60). Catalysed by 3-demethoxyubiquinol 3-hydroxylase: coq7 (IS481_15460).
9) 3-Demethylubiquinol <=> Ubiquinol. S-Adenosyl-L-methionine + 3-Demethylubiquinol <=> S-Adenosyl-L-homocysteine + Ubiquinol (R12657, EC 2.1.1.64). Catalysed by 2-polyprenyl-6-hydroxyphenyl methylase / 3-demethylubiquinone-9 3-methyltransferase: ubiG.

## C5 isoprenoid biosynthesis, non-mevalonate pathway (module M00096, partly present)
1) D-Glyceraldehyde 3-phosphate + Pyruvate <=> 1-Deoxy-D-xylulose 5-phosphate. Pyruvate + D-Glyceraldehyde 3-phosphate <=> 1-Deoxy-D-xylulose 5-phosphate + CO2 (R05636, EC 2.2.1.7). Catalysed by 1-deoxy-D-xylulose-5-phosphate synthase: dxs (IS481_12945).
2) 1-Deoxy-D-xylulose 5-phosphate <=> 2-C-Methyl-D-erythritol 4-phosphate. 2-C-Methyl-D-erythritol 4-phosphate + NADP+ <=> 1-Deoxy-D-xylulose 5-phosphate + NADPH + H+ (R05688, EC 1.1.1.267). Catalysed by 1-deoxy-D-xylulose-5-phosphate reductoisomerase: IS481_09815.
3) 2-C-Methyl-D-erythritol 4-phosphate <=> 4-(Cytidine 5'-diphospho)-2-C-methyl-D-erythritol. 2-C-Methyl-D-erythritol 4-phosphate + CTP <=> 4-(Cytidine 5'-diphospho)-2-C-methyl-D-erythritol + Diphosphate (R05633, EC 2.7.7.60). Catalysed by 2-C-methyl-D-erythritol 4-phosphate cytidylyltransferase: IS481_09475.
4) 4-(Cytidine 5'-diphospho)-2-C-methyl-D-erythritol <=> 2-Phospho-4-(cytidine 5'-diphospho)-2-C-methyl-D-erythritol. 4-(Cytidine 5'-diphospho)-2-C-methyl-D-erythritol + ATP <=> 2-Phospho-4-(cytidine 5'-diphospho)-2-C-methyl-D-erythritol + ADP (R05634, EC 2.7.1.148). Catalysed by 4-diphosphocytidyl-2-C-methyl-D-erythritol kinase: ispE (IS481_14650).
5) 2-Phospho-4-(cytidine 5'-diphospho)-2-C-methyl-D-erythritol <=> 2-C-Methyl-D-erythritol 2,4-cyclodiphosphate. 2-Phospho-4-(cytidine 5'-diphospho)-2-C-methyl-D-erythritol <=> 2-C-Methyl-D-erythritol 2,4-cyclodiphosphate + CMP (R05637, EC 4.6.1.12). Catalysed by 2-C-methyl-D-erythritol 2,4-cyclodiphosphate synthase: IS481_09470.
6) 2-C-Methyl-D-erythritol 2,4-cyclodiphosphate <=> 1-Hydroxy-2-methyl-2-butenyl 4-diphosphate. 2-C-Methyl-D-erythritol 2,4-cyclodiphosphate + 2 Reduced ferredoxin <=> 1-Hydroxy-2-methyl-2-butenyl 4-diphosphate + H2O + 2 Oxidized ferredoxin (R08689, EC 1.17.7.1). Catalysed by (E)-4-hydroxy-3-methylbut-2-enyl-diphosphate synthase: ispG (IS481_09940). Alternatively: 1-Hydroxy-2-methyl-2-butenyl 4-diphosphate + H2O + Oxidized flavodoxin <=> 2-C-Methyl-D-erythritol 2,4-cyclodiphosphate + Reduced flavodoxin (R10859, EC 1.17.7.3). Catalysed by (E)-4-hydroxy-3-methylbut-2-enyl-diphosphate synthase: ispG.
7) 1-Hydroxy-2-methyl-2-butenyl 4-diphosphate <=> Isopentenyl diphosphate. 1-Hydroxy-2-methyl-2-butenyl 4-diphosphate + 2 Reduced ferredoxin + 2 H+ <=> Isopentenyl diphosphate + 2 Oxidized ferredoxin + H2O (R05884, EC 1.17.7.4). Catalysed by 4-hydroxy-3-methylbut-2-en-1-yl diphosphate reductase: ispH (IS481_14040).
8) Isopentenyl diphosphate <=> Dimethylallyl diphosphate. Reaction R01123. No gene is listed for this step.

## Lysine biosynthesis, DAP aminotransferase pathway, aspartate => lysine (module M00527, partly present)
1) L-Aspartate <=> 4-Phospho-L-aspartate. Reaction R00480 (IS481_10405), as in step 1 of module M00018.
2) 4-Phospho-L-aspartate <=> L-Aspartate 4-semialdehyde. Reaction R02291 (asd), as in step 2 of module M00018.
